Acidovorax_sp__Leaf84_SEED_model (roschlec/phdproject): Pyruvate metabolism
Organism: Acidovorax sp. Leaf84
8 reactions and 15 genes.
The model file names no subsystems; reactions are grouped by the subsystem or pathway that their identifiers have in BiGG, VMH, KEGG or MetaCyc, so a group may be only a fragment of its pathway.

reaction | equation | compartment | EC | gene rule | PMID
phosphate oxaloacetate carboxy lyase adding phosphatephosphoenolpyruvate forming | Phosphate + Oxaloacetate + H+ <-> H2O + CO2 + Phosphoenolpyruvate | cytosol_0 | 4.1.1.31 | fig|1736240.5.peg.880 | -
(S)-lactaldehyde:NAD+ oxidoreductase | H2O + NAD + L-Lactaldehyde <-> NADH + 2 H+ + L-Lactate | cytosol_0 | 1.2.1.-, 1.2.1.21, 1.2.1.22 | fig|1736240.5.peg.3201 or fig|1736240.5.peg.4731 or fig|1736240.5.peg.4211 | -
(S)-Lactate:ferricytochrome-c 2-oxidoreductase | 2 Cytochrome c3+ + L-Lactate <-> Pyruvate + 2 H+ + 2 Cytochrome c2+ | cytosol_0 | 1.1.2.3 | fig|1736240.5.peg.1469 or fig|1736240.5.peg.4169 | -
ATP:pyruvate,water phosphotransferase | H2O + ATP + Pyruvate -> Phosphate + AMP + Phosphoenolpyruvate + 3 H+ | cytosol_0 | 2.7.9.2 | fig|1736240.5.peg.5130 or fig|1736240.5.peg.606 | -
S Lactoylglutathione hydrolase | H2O + (R)-S-Lactoylglutathione -> GSH + H+ + D-Lactate | cytosol_0 | 3.1.2.6 | fig|1736240.5.peg.971 | -
S Lactoylglutathione methylglyoxal lyase isomerizing | (R)-S-Lactoylglutathione <-> GSH + 2-Oxopropanal | cytosol_0 | 4.4.1.5 | fig|1736240.5.peg.4961 or fig|1736240.5.peg.245 or fig|1736240.5.peg.1583 | -
acetyl CoA glyoxylate C acetyltransferase thioester hydrolysing carboxymethyl forming | H2O + Acetyl-CoA + Glyoxalate -> CoA + H+ + L-Malate | cytosol_0 | 2.3.3.9, 4.1.3.2 | fig|1736240.5.peg.4134 | -
(S)-Malate:NADP+ oxidoreductase(oxaloacetate-decarboxylating) | NADP + L-Malate -> NADPH + CO2 + Pyruvate | cytosol_0 | 1.1.1.40 | fig|1736240.5.peg.2445 or fig|1736240.5.peg.480 | -

Genes: fig|1736240.5.peg.5130, fig|1736240.5.peg.606, fig|1736240.5.peg.880, fig|1736240.5.peg.1469, fig|1736240.5.peg.4169, fig|1736240.5.peg.3201, fig|1736240.5.peg.4731, fig|1736240.5.peg.4211, fig|1736240.5.peg.2445, fig|1736240.5.peg.480, fig|1736240.5.peg.971, fig|1736240.5.peg.4134, fig|1736240.5.peg.4961, fig|1736240.5.peg.245, fig|1736240.5.peg.1583